Transport in Limosilactobacillus vaginalis (part 1 of 2)
Subsystem of GEM_coregene_L_vaginalis_in_MRS (Wannesvb/2025_GEMS_syncom_vagina), a genome-scale metabolic model of Limosilactobacillus vaginalis. It holds 134 reactions and 83 genes.
The model file names no subsystems; reactions are grouped by the subsystem or pathway that their identifiers have in BiGG, VMH, KEGG or MetaCyc, so a group may be only a fragment of its pathway.

- 2-Phosphoglycolate [extracellular space] + H+ [extracellular space] <=> 2-Phosphoglycolate [cytosol] + H+ [cytosol]. 2 Phosphoglycolate transport inout via proton symport, no gene assigned.
- 3 methylbutanoic acid [cytosol] + H+ [cytosol] <=> 3 methylbutanoic acid [extracellular space] + H+ [extracellular space]. 3 methylbutanoic acid transport H symport, no gene assigned.
- 5-Methylthio-D-ribose [extracellular space] + H+ [extracellular space] => 5-Methylthio-D-ribose [cytosol] + H+ [cytosol]. 5 Methylthio D ribose transport inout via proton symport, no gene assigned.
- N-Acetyl-D-glucosamine [extracellular space] + Phosphoenolpyruvate [cytosol] => N-Acetyl-D-glucosamine 6-phosphate [cytosol] + Pyruvate [cytosol]. N-Acetyl-D-glucosamine transport via PEP:Pyr PTS, encoded by GCF_027154405_1_ASM2715440v1_protein_faa_WP_269296222_1 and GCF_030371915_1_ASM3037191v1_protein_faa_WP_003716808_1.
- D-Galactose [extracellular space] + Phosphoenolpyruvate [cytosol] <=> D-Galactose 6-phosphate [cytosol] + Pyruvate [cytosol]. Galactose transport via PTS, encoded by GCF_027154405_1_ASM2715440v1_protein_faa_WP_269296222_1 and GCF_030371915_1_ASM3037191v1_protein_faa_WP_003716808_1.
- Ala-Gln [extracellular space] + ATP [cytosol] + H2O [cytosol] => ADP [cytosol] + Ala-Gln [cytosol] + H+ [cytosol] + Phosphate [cytosol]. Dipeptide transport via ABC system ala-gln, encoded by GCF_030371355_1_ASM3037135v1_protein_faa_WP_270529936_1.
- L-alanylglycine [extracellular space] + ATP [cytosol] + H2O [cytosol] => ADP [cytosol] + L-alanylglycine [cytosol] + H+ [cytosol] + Phosphate [cytosol]. Dipeptide transport via ABC system ala-gly, encoded by GCF_030371355_1_ASM3037135v1_protein_faa_WP_270529936_1.
- Ala-His [extracellular space] + ATP [cytosol] + H2O [cytosol] => ADP [cytosol] + Ala-His [cytosol] + H+ [cytosol] + Phosphate [cytosol]. Dipeptide transport via ABC system ala-his, encoded by GCF_030371355_1_ASM3037135v1_protein_faa_WP_270529936_1.
- Ala-Leu [extracellular space] + ATP [cytosol] + H2O [cytosol] => ADP [cytosol] + Ala-Leu [cytosol] + H+ [cytosol] + Phosphate [cytosol]. Dipeptide transport via ABC system ala-leu, encoded by GCF_030371355_1_ASM3037135v1_protein_faa_WP_270529936_1.
- Ala-L-Thr-L [extracellular space] + ATP [cytosol] + H2O [cytosol] => ADP [cytosol] + Ala-L-Thr-L [cytosol] + H+ [cytosol] + Phosphate [cytosol]. Dipeptide transport via ABC system ala-thr, encoded by GCF_030371355_1_ASM3037135v1_protein_faa_WP_270529936_1.
- L-Alanine [extracellular space] + ATP [cytosol] + H2O [cytosol] => ADP [cytosol] + L-Alanine [cytosol] + H+ [cytosol] + Phosphate [cytosol]. L-alanine transport via ABC system, encoded by GCF_003833155_1_ASM383315v1_protein_faa_WP_003716966_1 or GCF_009362935_1_ASM936293v1_protein_faa_WP_040531661_1 or GCF_027156125_1_ASM2715612v1_protein_faa_WP_003716964_1 or GCF_030371355_1_ASM3037135v1_protein_faa_WP_289536599_1 or GCF_030372015_1_ASM3037201v1_protein_faa_WP_003717711_1.
- Arbutin [extracellular space] + Phosphoenolpyruvate [cytosol] => Arbutin 6-phosphate [cytosol] + Pyruvate [cytosol]. Arbutin transport via PEPPyr PTS, encoded by GCF_027154405_1_ASM2715440v1_protein_faa_WP_269296222_1 and GCF_030371915_1_ASM3037191v1_protein_faa_WP_003716808_1.
- L-Arginine [extracellular space] + L Ornithine [cytosol] <=> L-Arginine [cytosol] + L Ornithine [extracellular space]. Arginineornithine antiporter, encoded by GCF_027156305_1_ASM2715630v1_protein_faa_WP_098044678_1.
- L-Ascorbate [extracellular space] + Phosphoenolpyruvate [cytosol] => L-ascorbate-6-phosphate [cytosol] + Pyruvate [cytosol]. L-ascorbate transport via PEP:Pyr PTS, encoded by GCF_027154405_1_ASM2715440v1_protein_faa_WP_269296222_1 and GCF_030371915_1_ASM3037191v1_protein_faa_WP_003716808_1.
- L-Aspartate [extracellular space] + ATP [cytosol] + H2O [cytosol] => ADP [cytosol] + L-Aspartate [cytosol] + H+ [cytosol] + Phosphate [cytosol]. L-aspartate transport via ABC system (EC 3.6.3.21), encoded by GCF_003833155_1_ASM383315v1_protein_faa_WP_003716966_1 or GCF_009362935_1_ASM936293v1_protein_faa_WP_040531661_1 or GCF_027156125_1_ASM2715612v1_protein_faa_WP_003716964_1 or GCF_030371355_1_ASM3037135v1_protein_faa_WP_289536599_1 or GCF_030372015_1_ASM3037201v1_protein_faa_WP_003717711_1 or (GCF_027156165_1_ASM2715616v1_protein_faa_WP_003716979_1 and GCF_030371875_1_ASM3037187v1_protein_faa_WP_260965046_1).
- L-Aspartate [extracellular space] + H+ [extracellular space] => L-Aspartate [cytosol] + H+ [cytosol]. L aspartate reversible transport via proton symport, encoded by GCF_001435915_1_ASM143591v1_protein_faa_WP_040530662_1.
- ATP [cytosol] + Biotin [extracellular space] + H2O [cytosol] => ADP [cytosol] + Biotin [cytosol] + H+ [cytosol] + Phosphate [cytosol]. Biotin ABC transporter, encoded by GCA_002553995_1_ASM255399v1_protein_faa_PEH04185_1 and GCF_022456495_1_ASM2245649v1_protein_faa_WP_240410892_1 and GCF_027156125_1_ASM2715612v1_protein_faa_WP_098045117_1.
- ATP [cytosol] + Cellulose (n=6 repeating units) [extracellular space] + H2O [cytosol] => ADP [cytosol] + Cellulose (n=6 repeating units) [cytosol] + H+ [cytosol] + Phosphate [cytosol]. Oligo-cellulose (6) transport via ABC system, no gene assigned.
- Cytosine [extracellular space] + H+ [extracellular space] => Cytosine [cytosol] + H+ [cytosol]. Cytosine transport in via proton symport, encoded by GCF_027156545_1_ASM2715654v1_protein_faa_WP_040531814_1.
- ATP [cytosol] + L-Cysteine [extracellular space] + H2O [cytosol] => ADP [cytosol] + L-Cysteine [cytosol] + H+ [cytosol] + Phosphate [cytosol]. L-cysteine transport via ABC system (EC 3.6.3.21), encoded by GCF_003833155_1_ASM383315v1_protein_faa_WP_003716966_1 or GCF_009362935_1_ASM936293v1_protein_faa_WP_040531661_1 or GCF_027156125_1_ASM2715612v1_protein_faa_WP_003716964_1 or GCF_030371355_1_ASM3037135v1_protein_faa_WP_289536599_1 or GCF_030372015_1_ASM3037201v1_protein_faa_WP_003717711_1 or (GCF_009362935_1_ASM936293v1_protein_faa_WP_003717507_1 and GCF_027156165_1_ASM2715616v1_protein_faa_WP_124031754_1).
- Chloride [extracellular space] <=> Chloride [cytosol]. Major Facilitator(MFS) TCDB:2.A.1.14.6, encoded by GCF_025311515_1_ASM2531151v1_protein_faa_WP_098044852_1.
- D-Alanine [extracellular space] + H+ [extracellular space] => D-Alanine [cytosol] + H+ [cytosol]. D-alanine transport via proton symport, encoded by GCF_028607005_1_ASM2860700v1_protein_faa_WP_098044781_1.
- Dodecanoate (n-C12:0) [periplasm] + H+ [periplasm] => Dodecanoate (n-C12:0) [cytosol] + H+ [cytosol]. Dodecanoate transport via proton symport, no gene assigned.
- Ala L asp L [extracellular space] + ATP [cytosol] + H2O [cytosol] => ADP [cytosol] + Ala L asp L [cytosol] + H+ [cytosol] + Phosphate [cytosol]. Dipeptide transport via ABC system  ala asp, encoded by GCF_030371355_1_ASM3037135v1_protein_faa_WP_270529936_1.
- ATP [cytosol] + Gly glu L [extracellular space] + H2O [cytosol] => ADP [cytosol] + Gly glu L [cytosol] + H+ [cytosol] + Phosphate [cytosol]. Dipeptide transport via ABC system  gly glu, encoded by GCF_030371355_1_ASM3037135v1_protein_faa_WP_270529936_1.
- ATP [cytosol] + H2O [cytosol] + Met L ala L C8H16N2O3S [extracellular space] => ADP [cytosol] + H+ [cytosol] + Met L ala L C8H16N2O3S [cytosol] + Phosphate [cytosol]. Dipeptide transport via ABC system  met ala, encoded by GCF_030371355_1_ASM3037135v1_protein_faa_WP_270529936_1.
- ATP [cytosol] + Gly asp L [extracellular space] + H2O [cytosol] => ADP [cytosol] + Gly asp L [cytosol] + H+ [cytosol] + Phosphate [cytosol]. Dipeptide transport via ABC system  gly asp, encoded by GCF_030371355_1_ASM3037135v1_protein_faa_WP_270529936_1.
- ATP [cytosol] + Gly pro L C7H12N2O3 [extracellular space] + H2O [cytosol] => ADP [cytosol] + Gly pro L C7H12N2O3 [cytosol] + H+ [cytosol] + Phosphate [cytosol]. Dipeptide transport via ABC system  gly pro L, encoded by GCF_030371355_1_ASM3037135v1_protein_faa_WP_270529936_1.
- ATP [cytosol] + Cys Gly [extracellular space] + H2O [cytosol] => ADP [cytosol] + Cys Gly [cytosol] + H+ [cytosol] + Phosphate [cytosol]. Dipeptide transport via ABC system  cgly, encoded by GCF_030371355_1_ASM3037135v1_protein_faa_WP_270529936_1.
- Ala L glu L [extracellular space] + ATP [cytosol] + H2O [cytosol] => ADP [cytosol] + Ala L glu L [cytosol] + H+ [cytosol] + Phosphate [cytosol]. Dipeptide transport via ABC system  ala glu, encoded by GCF_030371355_1_ASM3037135v1_protein_faa_WP_270529936_1.
- ATP [cytosol] + Gly asn L [extracellular space] + H2O [cytosol] => ADP [cytosol] + Gly asn L [cytosol] + H+ [cytosol] + Phosphate [cytosol]. Dipeptide transport via ABC system  gly asn, encoded by GCF_030371355_1_ASM3037135v1_protein_faa_WP_270529936_1.
- Deoxyribose [extracellular space] + H+ [extracellular space] => Deoxyribose [cytosol] + H+ [cytosol]. Deoxyribose transport in via proton symporter, no gene assigned.
- H+ [extracellular space] + D-Serine [extracellular space] => H+ [cytosol] + D-Serine [cytosol]. D-serine transport via proton symport, encoded by GCF_028607005_1_ASM2860700v1_protein_faa_WP_098044781_1.
- ATP [cytosol] + Fe2+ [extracellular space] + H2O [cytosol] => ADP [cytosol] + Fe2+ [cytosol] + H+ [cytosol] + Phosphate [cytosol]. Iron (II) transport via ABC system, encoded by GCF_027156305_1_ASM2715630v1_protein_faa_WP_003717018_1 or GCF_030373865_1_ASM3037386v1_protein_faa_WP_003716990_1.
- ATP [cytosol] + Iron (Fe3+) [extracellular space] + H2O [cytosol] => ADP [cytosol] + Iron (Fe3+) [cytosol] + H+ [cytosol] + Phosphate [cytosol]. Iron (III) transport via ABC system (EC 3.6.3.30), encoded by GCF_027156215_1_ASM2715621v1_protein_faa_WP_269257390_1.
- D-Fructose [extracellular space] + Phosphoenolpyruvate [cytosol] => D-Fructose 1-phosphate [cytosol] + Pyruvate [cytosol]. D-fructose transport via PEP:Pyr PTS, encoded by GCF_027154405_1_ASM2715440v1_protein_faa_WP_269296222_1 and GCF_030371915_1_ASM3037191v1_protein_faa_WP_003716808_1.
- Galactitol [extracellular space] + Phosphoenolpyruvate [cytosol] => Galactitol 1-phosphate [cytosol] + Pyruvate [cytosol]. Galactitol transport via PEP:Pyr PTS, encoded by GCF_003833155_1_ASM383315v1_protein_faa_WP_124031860_1 or (GCF_027154405_1_ASM2715440v1_protein_faa_WP_269296222_1 and GCF_030371915_1_ASM3037191v1_protein_faa_WP_003716808_1).
- D-Galacturonate [extracellular space] + H+ [extracellular space] => D-Galacturonate [cytosol] + H+ [cytosol]. D-galacturonate transport via proton symport, reversible, encoded by GCF_944325995_1_BRZ_HP_bin55_protein_faa_WP_240410812_1.
- D-Galactose [extracellular space] + H+ [extracellular space] => D-Galactose [cytosol] + H+ [cytosol]. D galactose transport in via proton symport, encoded by GCF_027156665_1_ASM2715666v1_protein_faa_WP_003716443_1.
- D-Glucosamine [extracellular space] + Phosphoenolpyruvate [cytosol] => D-Glucosamine 6-phosphate [cytosol] + Pyruvate [cytosol]. D-glucosamine transport via PEP:Pyr PTS, encoded by GCF_027154405_1_ASM2715440v1_protein_faa_WP_269296222_1 and GCF_030371915_1_ASM3037191v1_protein_faa_WP_003716808_1.
- D Gluconate [extracellular space] + H+ [extracellular space] => D Gluconate [cytosol] + H+ [cytosol]. D gluconate transport via proton symport, no gene assigned.
- D-Glucuronate [extracellular space] + H+ [extracellular space] => D-Glucuronate [cytosol] + H+ [cytosol]. D-glucuronate transport via proton symport, reversible, encoded by GCF_944325995_1_BRZ_HP_bin55_protein_faa_WP_240410812_1.
- D-Glucose [extracellular space] + Phosphoenolpyruvate [cytosol] => D-Glucose 6-phosphate [cytosol] + Pyruvate [cytosol]. D-glucose transport via PEP:Pyr PTS, encoded by GCF_027154405_1_ASM2715440v1_protein_faa_WP_269296222_1 and GCF_030371915_1_ASM3037191v1_protein_faa_WP_003716808_1.
- ATP [cytosol] + L-Glutamine [extracellular space] + H2O [cytosol] => ADP [cytosol] + L-Glutamine [cytosol] + H+ [cytosol] + Phosphate [cytosol]. L-glutamine transport via ABC system (EC 3.6.3.21), encoded by GCF_003833155_1_ASM383315v1_protein_faa_WP_003716966_1 or GCF_009362935_1_ASM936293v1_protein_faa_WP_040531661_1 or GCF_027156125_1_ASM2715612v1_protein_faa_WP_003716964_1 or GCF_030371355_1_ASM3037135v1_protein_faa_WP_289536599_1 or GCF_030372015_1_ASM3037201v1_protein_faa_WP_003717711_1 or (GCF_027156545_1_ASM2715654v1_protein_faa_WP_124031910_1 and GCF_030371355_1_ASM3037135v1_protein_faa_WP_289536599_1) or (GCF_009362935_1_ASM936293v1_protein_faa_WP_003717507_1 and GCF_025311515_1_ASM2531151v1_protein_faa_WP_124031484_1 and GCF_027156125_1_ASM2715612v1_protein_faa_WP_003716964_1) or (GCF_027156145_1_ASM2715614v1_protein_faa_WP_003716620_1 and GCF_030371355_1_ASM3037135v1_protein_faa_WP_289536599_1 and GCF_904382385_1_Chicken_18_mag_89_protein_faa_WP_098044975_1) or (GCF_022775235_1_ASM2277523v1_protein_faa_WP_003717460_1 and GCF_027156165_1_ASM2715616v1_protein_faa_WP_003717462_1 and GCF_944325995_1_BRZ_HP_bin55_protein_faa_WP_098045187_1 and GCF_947381785_1_J29_protein_faa_WP_003717461_1).
- ATP [cytosol] + L-Glutamate [extracellular space] + H2O [cytosol] => ADP [cytosol] + L-Glutamate [cytosol] + H+ [cytosol] + Phosphate [cytosol]. L-glutamate transport via ABC system (EC 3.6.3.21), encoded by GCF_003833155_1_ASM383315v1_protein_faa_WP_003716966_1 or GCF_009362935_1_ASM936293v1_protein_faa_WP_040531661_1 or GCF_027156125_1_ASM2715612v1_protein_faa_WP_003716964_1 or GCF_030371355_1_ASM3037135v1_protein_faa_WP_289536599_1 or GCF_030372015_1_ASM3037201v1_protein_faa_WP_003717711_1 or (GCF_027156165_1_ASM2715616v1_protein_faa_WP_003716979_1 and GCF_030371875_1_ASM3037187v1_protein_faa_WP_260965046_1).
- L-Glutamate [extracellular space] + H+ [extracellular space] => L-Glutamate [cytosol] + H+ [cytosol]. L glutamate transport via proton symport  reversible, encoded by GCF_001435915_1_ASM143591v1_protein_faa_WP_040530662_1.
- L-Glutamate [extracellular space] + Sodium [extracellular space] => L-Glutamate [cytosol] + Sodium [cytosol]. Na+/glutamate symport, encoded by GCF_001435915_1_ASM143591v1_protein_faa_WP_040530662_1.
- ATP [cytosol] + Glycine betaine [extracellular space] + H2O [cytosol] => ADP [cytosol] + Glycine betaine [cytosol] + H+ [cytosol] + Phosphate [cytosol]. Glycine betaine transport via ABC system, encoded by GCF_027156605_1_ASM2715660v1_protein_faa_WP_098044506_1 or (GCF_027156145_1_ASM2715614v1_protein_faa_WP_003716463_1 and GCF_027156605_1_ASM2715660v1_protein_faa_WP_098044506_1) or (GCF_027156605_1_ASM2715660v1_protein_faa_WP_098044506_1 and GCF_030373865_1_ASM3037386v1_protein_faa_WP_003716462_1).
- Glycerol 3-phosphate [extracellular space] + Phosphate [cytosol] => Glycerol 3-phosphate [cytosol] + Phosphate [extracellular space]. Glycerol-3-phosphate : phosphate antiporter, encoded by GCF_027156165_1_ASM2715616v1_protein_faa_WP_269257483_1.
- ATP [cytosol] + Gly-Cys [extracellular space] + H2O [cytosol] => ADP [cytosol] + Gly-Cys [cytosol] + Phosphate [cytosol]. Gly-Cys ABC transporters, encoded by GCF_030371355_1_ASM3037135v1_protein_faa_WP_270529936_1.
- ATP [cytosol] + Gly-Gln [extracellular space] + H2O [cytosol] => ADP [cytosol] + Gly-Gln [cytosol] + H+ [cytosol] + Phosphate [cytosol]. Dipeptide transport via ABC system gly-gln, encoded by GCF_030371355_1_ASM3037135v1_protein_faa_WP_270529936_1.
- ATP [cytosol] + Glycine-glycine-glutamine tripeptide [extracellular space] + H2O [cytosol] => ADP [cytosol] + Glycine-glycine-glutamine tripeptide [cytosol] + H+ [cytosol] + Phosphate [cytosol]. Tripeptide transport, encoded by GCF_030371355_1_ASM3037135v1_protein_faa_WP_270529936_1.
- ATP [cytosol] + Gly-Leu [extracellular space] + H2O [cytosol] => ADP [cytosol] + Gly-Leu [cytosol] + Phosphate [cytosol]. Gly-Leu ABC transporters, encoded by GCF_030371355_1_ASM3037135v1_protein_faa_WP_270529936_1.
- ATP [cytosol] + Gly-Met [extracellular space] + H2O [cytosol] => ADP [cytosol] + Gly-Met [cytosol] + H+ [cytosol] + Phosphate [cytosol]. Dipeptide transport via ABC system gly-met, encoded by GCF_030371355_1_ASM3037135v1_protein_faa_WP_270529936_1.
- ATP [cytosol] + Gly-Phe [extracellular space] + H2O [cytosol] => ADP [cytosol] + Gly-Phe [cytosol] + Phosphate [cytosol]. Gly-Phe ABC transporters, encoded by GCF_030371355_1_ASM3037135v1_protein_faa_WP_270529936_1.
- ATP [cytosol] + Gly-Tyr [extracellular space] + H2O [cytosol] => ADP [cytosol] + Gly-Tyr [cytosol] + Phosphate [cytosol]. Gly-Try ABC transporters, encoded by GCF_030371355_1_ASM3037135v1_protein_faa_WP_270529936_1.
- ATP [cytosol] + Reduced glutathione [extracellular space] + H2O [cytosol] => ADP [cytosol] + Reduced glutathione [cytosol] + H+ [cytosol] + Phosphate [cytosol]. Glutathione transport, encoded by GCF_027156165_1_ASM2715616v1_protein_faa_WP_124031754_1 or (GCF_027156165_1_ASM2715616v1_protein_faa_WP_003716979_1 and GCF_027156165_1_ASM2715616v1_protein_faa_WP_124031754_1).
- Hydrogen sulfide [cytosol] <=> Hydrogen sulfide [extracellular space]. H2s transport (diffusion), spontaneous (no gene).
- H+ [periplasm] + Hexadecanoate (n-C16:0) [periplasm] => H+ [cytosol] + Hexadecanoate (n-C16:0) [cytosol]. Hexadecanoate transport via proton symport, no gene assigned.
- ATP [cytosol] + H2O [cytosol] + L-Histidine [extracellular space] => ADP [cytosol] + H+ [cytosol] + L-Histidine [cytosol] + Phosphate [cytosol]. L-histidine transport via ABC system (EC 3.6.3.21), encoded by GCF_003833155_1_ASM383315v1_protein_faa_WP_003716966_1 or GCF_009362935_1_ASM936293v1_protein_faa_WP_040531661_1 or GCF_027156125_1_ASM2715612v1_protein_faa_WP_003716964_1 or GCF_030371355_1_ASM3037135v1_protein_faa_WP_289536599_1 or GCF_030372015_1_ASM3037201v1_protein_faa_WP_003717711_1.
- 4-Amino-5-hydroxymethyl-2-methylpyrimidine [extracellular space] + ATP [cytosol] + H2O [cytosol] => 4-Amino-5-hydroxymethyl-2-methylpyrimidine [cytosol] + ADP [cytosol] + H+ [cytosol] + Phosphate [cytosol]. Hydroxymethl pyrimidine phosphate ABC transport, encoded by GCF_904382385_1_Chicken_18_mag_89_protein_faa_WP_003716479_1 or (GCF_025677785_1_ASM2567778v1_protein_faa_WP_098044511_1 and GCF_904382385_1_Chicken_18_mag_89_protein_faa_WP_003716479_1) or (GCF_030371965_1_ASM3037196v1_protein_faa_WP_278843600_1 and GCF_904382385_1_Chicken_18_mag_89_protein_faa_WP_003716479_1) or (GCF_025677785_1_ASM2567778v1_protein_faa_WP_098044511_1 and GCF_030371965_1_ASM3037196v1_protein_faa_WP_278843600_1 and GCF_904382385_1_Chicken_18_mag_89_protein_faa_WP_003716479_1).
- ATP [cytosol] + H2O [cytosol] + L-Isoleucine [extracellular space] => ADP [cytosol] + H+ [cytosol] + L-Isoleucine [cytosol] + Phosphate [cytosol]. L-isoleucine transport via ABC system, encoded by GCF_003833155_1_ASM383315v1_protein_faa_WP_003716966_1 or GCF_009362935_1_ASM936293v1_protein_faa_WP_040531661_1 or GCF_027156125_1_ASM2715612v1_protein_faa_WP_003716964_1 or GCF_030371355_1_ASM3037135v1_protein_faa_WP_289536599_1 or GCF_030372015_1_ASM3037201v1_protein_faa_WP_003717711_1.
- H+ [extracellular space] + L-Isoleucine [extracellular space] => H+ [cytosol] + L-Isoleucine [cytosol]. L isoleucine reversible transport via proton symport, encoded by GCF_022756045_1_ASM2275604v1_protein_faa_WP_003716204_1 or GCF_030371965_1_ASM3037196v1_protein_faa_WP_289525296_1 or GCF_958412415_1_ERR10960916_bin_4_MetaWRAP_v1_3_MAG_protein_faa_WP_270529454_1 or (GCF_022756045_1_ASM2275604v1_protein_faa_WP_003716204_1 and GCF_027154405_1_ASM2715440v1_protein_faa_WP_269295919_1).
- Potassium [extracellular space] <=> Potassium [cytosol]. Potassium transport via uniport (facilitated diffusion), encoded by GCF_027156145_1_ASM2715614v1_protein_faa_WP_003717441_1.
- ATP [cytosol] + H2O [cytosol] + L-Leucine [extracellular space] => ADP [cytosol] + H+ [cytosol] + L-Leucine [cytosol] + Phosphate [cytosol]. L-leucine transport via ABC system, encoded by GCF_003833155_1_ASM383315v1_protein_faa_WP_003716966_1 or GCF_009362935_1_ASM936293v1_protein_faa_WP_040531661_1 or GCF_027156125_1_ASM2715612v1_protein_faa_WP_003716964_1 or GCF_030371355_1_ASM3037135v1_protein_faa_WP_289536599_1 or GCF_030372015_1_ASM3037201v1_protein_faa_WP_003717711_1.
- H+ [extracellular space] + L-Leucine [extracellular space] => H+ [cytosol] + L-Leucine [cytosol]. L leucine reversible transport via proton symport, encoded by GCF_022756045_1_ASM2275604v1_protein_faa_WP_003716204_1 or GCF_027156665_1_ASM2715666v1_protein_faa_WP_040531773_1 or GCF_030371965_1_ASM3037196v1_protein_faa_WP_289525296_1 or GCF_958412415_1_ERR10960916_bin_4_MetaWRAP_v1_3_MAG_protein_faa_WP_270529454_1 or (GCF_022756045_1_ASM2275604v1_protein_faa_WP_003716204_1 and GCF_027154405_1_ASM2715440v1_protein_faa_WP_269295919_1).
- H+ [extracellular space] + Lipoate [extracellular space] => H+ [cytosol] + Lipoate [cytosol]. Lipoate transport via proton symport, encoded by GCF_027156165_1_ASM2715616v1_protein_faa_WP_124031749_1.
- ATP [cytosol] + H2O [cytosol] + Lysine-glutamine-glycine tripeptide [extracellular space] => ADP [cytosol] + H+ [cytosol] + Lysine-glutamine-glycine tripeptide [cytosol] + Phosphate [cytosol]. Tripeptide transport, encoded by GCF_030371355_1_ASM3037135v1_protein_faa_WP_270529936_1.